# Nitrogen metabolism - Neisseria meningitidis FAM18 (serogroup C)
KEGG pathway nmc00910
Organism: Neisseria meningitidis FAM18 (serogroup C) (Prokaryotes > Bacteria > Betaproteobacteria > Neisseria)
Projected from a reference pathway through KEGG orthologs, so not all of it need apply to this organism.
Class: Metabolism > Energy metabolism

Reactions
* Nitrite => Nitric oxide. Nitric oxide + H2O + Ferricytochrome c <=> Nitrite + Ferrocytochrome c + H+ (R00783, EC 1.7.2.1). Catalysed by nitrite reductase (NO-forming): aniA (NMC1549).
* Nitrite => Nitric oxide. Nitric oxide + H2O + Oxidized azurin <=> Nitrite + Reduced azurin + H+ (R00785, EC 1.7.2.1). Catalysed by nitrite reductase (NO-forming): aniA.
* Nitric oxide => Nitrous oxide. 2 Nitric oxide + 2 Ferrocytochrome c + 2 H+ <=> Nitrous oxide + 2 Ferricytochrome c + H2O (R00294, EC 1.7.2.5). Catalysed by nitric oxide reductase subunit B: nor (NMC1548).
* Ammonia => L-Glutamine. ATP + L-Glutamate + Ammonia <=> ADP + Orthophosphate + L-Glutamine (R00253, EC 6.3.1.2). Catalysed by glutamine synthetase: glnA (NMC1809).
* L-Glutamate <=> Ammonia. L-Glutamate + NAD+ + H2O <=> 2-Oxoglutarate + Ammonia + NADH + H+ (R00243, EC 1.4.1.2). Catalysed by glutamate dehydrogenase: NMC1413.
* L-Glutamate <=> Ammonia. L-Glutamate + NADP+ + H2O <=> 2-Oxoglutarate + Ammonia + NADPH + H+ (R00248, EC 1.4.1.4). Catalysed by glutamate dehydrogenase (NADP+): gdhA (NMC1625).
* CO2 => HCO3-. HCO3- + H+ <=> CO2 + H2O (R10092, EC 4.2.1.1). Catalysed by carbonic anhydrase: NMC2004.
* 2-Nitropropane => Nitrite. Ethylnitronate + Oxygen + Reduced FMN <=> Acetaldehyde + Nitrite + FMN + H2O (R00025, EC 1.13.12.16). Catalysed by nitronate monooxygenase: NMC1392.
